Porphyrin metabolism - Listeria monocytogenes EGD-e (serotype 1/2a)
KEGG pathway lmo00860
Organism: Listeria monocytogenes EGD-e (serotype 1/2a) (Prokaryotes > Bacteria > Bacilli > Listeria)
Derived from the reference map by orthology, which does not show that the pathway is active here.
Class: Metabolism > Metabolism of cofactors and vitamins

Porphyrins are a group of chemical compounds with the backbone ring structure consisting of four linked pyrrole units. Metal complexes of porphyrins, as well as those of corrinoids with the one-carbon shorter ring structure, play important biological roles. They include iron-containing heme, magnesium-containing chlorophyll, nickel-containing coenzyme F430 and cobalt-containing cobamide (such as vitamin B12 coenzyme) as shown in this map.

## Cobalamin biosynthesis, anaerobic, uroporphyrinogen III => sirohydrochlorin => cobyrinate a,c-diamide (module M00924, complete in this genome)
1. Uroporphyrinogen III => Precorrin 2. 2 S-Adenosyl-L-methionine + Uroporphyrinogen III <=> 2 S-Adenosyl-L-homocysteine + Precorrin 2 (R03194, EC 2.1.1.107). Catalysed by uroporphyrinogen III methyltransferase / synthase: lmo1201.
2. Precorrin 2 => Sirohydrochlorin. Precorrin 2 + NAD+ <=> Sirohydrochlorin + NADH + H+ (R03947, EC 1.3.1.76). Catalysed by precorrin-2 dehydrogenase: lmo1141.
3. Sirohydrochlorin => Cobalt-sirohydrochlorin. Sirohydrochlorin + Cobalt ion <=> Cobalt-sirohydrochlorin + 2 H+ (R05807, EC 4.99.1.3). Catalysed by sirohydrochlorin cobaltochelatase: cbiK (lmo1202).
4. Cobalt-sirohydrochlorin => Cobalt-factor III. Cobalt-sirohydrochlorin + S-Adenosyl-L-methionine <=> Cobalt-factor III + S-Adenosyl-L-homocysteine (R05808, EC 2.1.1.151). Catalysed by precorrin-2/cobalt-factor-2 C20-methyltransferase: cbiL (lmo1203).
5. Cobalt-factor III => Cobalt-precorrin 4. S-Adenosyl-L-methionine + Cobalt-factor III + Reduced acceptor <=> S-Adenosyl-L-homocysteine + Cobalt-precorrin 4 + Acceptor (R11580, EC 2.1.1.272). Catalysed by precorrin-3B C17-methyltransferase / cobalt-factor III methyltransferase: cbiH (lmo1199).
6. Cobalt-precorrin 4 => Cobalt-precorrin 5A. Cobalt-precorrin 4 + S-Adenosyl-L-methionine <=> Cobalt-precorrin 5A + S-Adenosyl-L-homocysteine (R05810, EC 2.1.1.271). Catalysed by precorrin-4/cobalt-precorrin-4 C11-methyltransferase: cbiF (lmo1197).
7. Cobalt-precorrin 5A => Cobalt-precorrin 5B. Cobalt-precorrin 5A + H2O <=> Cobalt-precorrin 5B + Acetaldehyde (R07772, EC 3.7.1.12). Catalysed by cobalt-precorrin 5A hydrolase: cbiG (lmo1198).
8. Cobalt-precorrin 5B => Cobalt-precorrin 6. Cobalt-precorrin 5B + S-Adenosyl-L-methionine <=> Cobalt-precorrin 6 + S-Adenosyl-L-homocysteine (R07773, EC 2.1.1.195). Catalysed by cobalt-precorrin-5B (C1)-methyltransferase: cbiD (lmo1194).
9. Cobalt-precorrin 6 => Cobalt-dihydro-precorrin 6. Cobalt-precorrin 6 + NADH + H+ <=> Cobalt-dihydro-precorrin 6 + NAD+ (R05812, EC 1.3.1.106). Catalysed by precorrin-6A/cobalt-precorrin-6A reductase: lmo1200.
10. Cobalt-dihydro-precorrin 6 => Cobalt-precorrin 7. Cobalt-dihydro-precorrin 6 + S-Adenosyl-L-methionine <=> Cobalt-precorrin 7 + S-Adenosyl-L-homocysteine + CO2 (R07774, EC 2.1.1.196). Catalysed by cobalt-precorrin-6B (C15)-methyltransferase: lmo1196.
11. Cobalt-precorrin 7 => Cobalt-precorrin 8. Cobalt-precorrin 7 + S-Adenosyl-L-methionine <=> Cobalt-precorrin 8 + S-Adenosyl-L-homocysteine (R07775, EC 2.1.1.289). Catalysed by cobalt-precorrin-7 (C5)-methyltransferase: cbiE (lmo1195).
12. Cobalt-precorrin 8 <=> Cobyrinate (R05814, EC 5.4.99.60). Catalysed by precorrin-8X/cobalt-precorrin-8 methylmutase: cbiC (lmo1193).
13. Cobyrinate => Cob(II)yrinate a,c diamide. Cobyrinate + 2 L-Glutamine + 2 ATP + 2 H2O <=> Cob(II)yrinate a,c diamide + 2 L-Glutamate + 2 ADP + 2 Orthophosphate (R05815, EC 6.3.5.11). Catalysed by cobyrinic acid a,c-diamide synthase: cbiA (lmo1191).

## Heme biosynthesis, bacteria, glutamyl-tRNA => coproporphyrin III => heme (module M00926, complete in this genome)
1. L-Glutamyl-tRNA(Glu) => (S)-4-Amino-5-oxopentanoate. L-Glutamyl-tRNA(Glu) + NADPH + H+ <=> (S)-4-Amino-5-oxopentanoate + tRNA(Glu) + NADP+ (R04109, EC 1.2.1.70). Catalysed by glutamyl-tRNA reductase: hemA (lmo1557).
2. (S)-4-Amino-5-oxopentanoate => 5-Aminolevulinate. 5-Aminolevulinate <=> (S)-4-Amino-5-oxopentanoate (R02272, EC 5.4.3.8). Catalysed by glutamate-1-semialdehyde 2,1-aminomutase: gsaB (lmo1685), hemL (lmo1553).
3. 5-Aminolevulinate => Porphobilinogen. 2 5-Aminolevulinate <=> Porphobilinogen + 2 H2O (R00036, EC 4.2.1.24). Catalysed by porphobilinogen synthase: hemB (lmo1554).
4. Porphobilinogen => Hydroxymethylbilane. 4 Porphobilinogen + H2O <=> Hydroxymethylbilane + 4 Ammonia (R00084, EC 2.5.1.61). Catalysed by hydroxymethylbilane synthase: hemC (lmo1556).
5. Hydroxymethylbilane => Uroporphyrinogen III. Hydroxymethylbilane <=> Uroporphyrinogen III + H2O (R03165, EC 4.2.1.75). Catalysed by uroporphyrinogen-III synthase: hemD (lmo1555); uroporphyrinogen III methyltransferase / synthase: lmo1201.
6. Uroporphyrinogen III => Coproporphyrinogen III. Uroporphyrinogen III <=> Coproporphyrinogen III + 4 CO2 (R03197, EC 4.1.1.37). Catalysed by uroporphyrinogen decarboxylase: hemE (lmo2212).
7. Coproporphyrinogen III => Coproporphyrin III. Coproporphyrinogen III + 3 Oxygen <=> Coproporphyrin III + 3 Hydrogen peroxide (R04178, EC 1.3.3.15). Catalysed by protoporphyrinogen/coproporphyrinogen III oxidase: lmo0884.
8. Coproporphyrin III => Fe-coproporphyrin III. Fe-coproporphyrin III + 2 H+ <=> Coproporphyrin III + Fe2+ (R11329, EC 4.99.1.9). Catalysed by protoporphyrin/coproporphyrin ferrochelatase: hemH (lmo2211).
9. Fe-coproporphyrin III => Heme. Fe-coproporphyrin III + 2 Hydrogen peroxide <=> Heme + 2 CO2 + 4 H2O (R11522, EC 1.3.98.5). Catalysed by hydrogen peroxide-dependent heme synthase: lmo2113.

## Heme biosynthesis, plants and bacteria, glutamate => heme (module M00121, partly present)
1. L-Glutamate => L-Glutamyl-tRNA(Glu). Reaction R05578. No gene is listed for this step.
2. L-Glutamyl-tRNA(Glu) => (S)-4-Amino-5-oxopentanoate. Reaction R04109 (hemA), as in step 1 of module M00926.
3. (S)-4-Amino-5-oxopentanoate => 5-Aminolevulinate. Reaction R02272 (gsaB, hemL), as in step 2 of module M00926.
4. 5-Aminolevulinate => Porphobilinogen. Reaction R00036 (hemB), as in step 3 of module M00926.
5. Porphobilinogen => Hydroxymethylbilane. Reaction R00084 (hemC), as in step 4 of module M00926.
6. Hydroxymethylbilane => Uroporphyrinogen III. Reaction R03165 (hemD, lmo1201), as in step 5 of module M00926.
7. Uroporphyrinogen III => Coproporphyrinogen III. Reaction R03197 (hemE), as in step 6 of module M00926.
8. Coproporphyrinogen III => Protoporphyrinogen IX. Coproporphyrinogen III + 2 S-Adenosyl-L-methionine <=> Protoporphyrinogen IX + 2 CO2 + 2 L-Methionine + 2 5'-Deoxyadenosine (R06895, EC 1.3.98.3). Catalysed by oxygen-independent coproporphyrinogen III oxidase: hemN (lmo1476).
9. Protoporphyrinogen IX => Protoporphyrin. Protoporphyrinogen IX + 3 Oxygen <=> Protoporphyrin + 3 Hydrogen peroxide (R03222, EC 1.3.3.4). Catalysed by protoporphyrinogen/coproporphyrinogen III oxidase: lmo0884.
10. Protoporphyrin => Heme. Protoporphyrin + Fe2+ <=> Heme + 2 H+ (R00310, EC 4.98.1.1). Catalysed by protoporphyrin/coproporphyrin ferrochelatase: hemH.

## Cobalamin biosynthesis, cobyrinate a,c-diamide => cobalamin (module M00122, partly present)
1. Cob(II)yrinate a,c diamide => Adenosyl cobyrinate a,c diamide. 2 ATP + 2 Cob(II)yrinate a,c diamide + [Reduced NADPH---hemoprotein reductase] <=> 2 Triphosphate + 2 Adenosyl cobyrinate a,c diamide + [Oxidized NADPH---hemoprotein reductase] (R12184, EC 2.5.1.17). Catalysed by cob(I)alamin adenosyltransferase: lmo1209.
2. Adenosyl cobyrinate a,c diamide => Adenosyl cobyrinate hexaamide. Adenosyl cobyrinate a,c diamide + 4 L-Glutamine + 4 ATP + 4 H2O <=> Adenosyl cobyrinate hexaamide + 4 L-Glutamate + 4 Orthophosphate + 4 ADP (R05225, EC 6.3.5.10). Catalysed by adenosylcobyric acid synthase: cbiP (lmo1208).
3. Adenosyl cobyrinate hexaamide => Adenosyl cobinamide. ATP + Adenosyl cobyrinate hexaamide + (R)-1-Aminopropan-2-ol <=> ADP + Orthophosphate + Adenosyl cobinamide (R07302, EC 6.3.1.10). Catalysed by adenosylcobinamide-phosphate synthase: cobD (lmo1192).
4. Adenosyl cobinamide => Adenosyl cobinamide phosphate. Adenosyl cobinamide + ATP <=> Adenosyl cobinamide phosphate + ADP (R05221, EC 2.7.1.156). Catalysed by adenosylcobinamide kinase / adenosylcobinamide-phosphate guanylyltransferase: lmo1147. Alternatively: Adenosyl cobinamide + GTP <=> Adenosyl cobinamide phosphate + GDP (R06558, EC 2.7.1.156). Catalysed by adenosylcobinamide kinase / adenosylcobinamide-phosphate guanylyltransferase: lmo1147.
  Alternative to steps 3-4: Adenosyl cobyrinate hexaamide => Adenosyl cobinamide phosphate. Adenosyl cobyrinate hexaamide + D-1-Aminopropan-2-ol O-phosphate + ATP <=> Adenosyl cobinamide phosphate + ADP + Orthophosphate (R06529, EC 6.3.1.10). Catalysed by adenosylcobinamide-phosphate synthase: cobD.
5. Adenosyl cobinamide phosphate => Adenosine-GDP-cobinamide. Adenosyl cobinamide phosphate + GTP <=> Adenosine-GDP-cobinamide + Diphosphate (R05222, EC 2.7.7.62). Catalysed by adenosylcobinamide kinase / adenosylcobinamide-phosphate guanylyltransferase: lmo1147.
6. New starting compound: Dimethylbenzimidazole => N1-(5-Phospho-alpha-D-ribosyl)-5,6-dimethylbenzimidazole. Reaction R04148. No gene is listed for this step.
7. N1-(5-Phospho-alpha-D-ribosyl)-5,6-dimethylbenzimidazole => alpha-Ribazole. N1-(5-Phospho-alpha-D-ribosyl)-5,6-dimethylbenzimidazole + H2O <=> alpha-Ribazole + Orthophosphate (R04594, EC 3.1.3.73). Catalysed by alpha-ribazole phosphatase: lmo1149.
8. Adenosine-GDP-cobinamide + alpha-Ribazole => Cobamide coenzyme. Cobamide coenzyme + GMP <=> Adenosine-GDP-cobinamide + alpha-Ribazole (R05223, EC 2.7.8.26). Catalysed by adenosylcobinamide-GDP ribazoletransferase: lmo1148.

## Cobalamin biosynthesis, aerobic, uroporphyrinogen III => precorrin 2 => cobyrinate a,c-diamide (module M00925, partly present)
1. Uroporphyrinogen III => Precorrin 2. Reaction R03194 (lmo1201), as in step 1 of module M00924.
2. Precorrin 2 => Precorrin 3A. S-Adenosyl-L-methionine + Precorrin 2 <=> S-Adenosyl-L-homocysteine + Precorrin 3A + H+ (R03948, EC 2.1.1.130). Catalysed by precorrin-2/cobalt-factor-2 C20-methyltransferase: cbiL.
3. Precorrin 3A => Precorrin 3B. Reaction R05217. No gene is listed for this step.
4. Precorrin 3B => Precorrin 4. S-Adenosyl-L-methionine + Precorrin 3B <=> S-Adenosyl-L-homocysteine + Precorrin 4 (R05180, EC 2.1.1.131). Catalysed by precorrin-3B C17-methyltransferase / cobalt-factor III methyltransferase: cbiH.
5. Precorrin 4 => Precorrin 5. S-Adenosyl-L-methionine + Precorrin 4 <=> S-Adenosyl-L-homocysteine + Precorrin 5 (R05181, EC 2.1.1.133). Catalysed by precorrin-4/cobalt-precorrin-4 C11-methyltransferase: cbiF.
6. Precorrin 5 => Precorrin 6X. Reaction R05219. No gene is listed for this step.
7. Precorrin 6X => Precorrin 6Y. Precorrin 6Y + NADP+ <=> Precorrin 6X + NADPH + H+ (R05150, EC 1.3.1.54). Catalysed by precorrin-6A/cobalt-precorrin-6A reductase: lmo1200.
8. Precorrin 6Y => Precorrin 8X. Reaction R05149. No gene is listed for this step.
9. Precorrin 8X <=> Hydrogenobyrinate (R05177, EC 5.4.99.61). Catalysed by precorrin-8X/cobalt-precorrin-8 methylmutase: cbiC.
10. Hydrogenobyrinate => Hydrogenobyrinate a,c diamide. Hydrogenobyrinate + 2 L-Glutamine + 2 ATP + 2 H2O <=> Hydrogenobyrinate a,c diamide + 2 Orthophosphate + 2 L-Glutamate + 2 ADP (R05224, EC 6.3.5.9). Catalysed by cobyrinic acid a,c-diamide synthase: cbiA.
11. Hydrogenobyrinate a,c diamide => Cob(II)yrinate a,c diamide. Reaction R05227. No gene is listed for this step.

## Further reactions
  Cob(I)yrinate a,c diamide => Adenosyl cobyrinate a,c diamide. Cob(I)yrinate a,c diamide + ATP <=> Adenosyl cobyrinate a,c diamide + Triphosphate (R05220, EC 2.5.1.17). Catalysed by cob(I)alamin adenosyltransferase: lmo1209.
  Uroporphyrinogen I => Coproporphyrinogen I. Uroporphyrinogen I <=> Coproporphyrinogen I + 4 CO2 (R04972, EC 4.1.1.37). Catalysed by uroporphyrinogen decarboxylase: hemE.
  Heme => Heme O. Heme + H2O + trans,trans-Farnesyl diphosphate <=> Heme O + Diphosphate (R07411, EC 2.5.1.141). Catalysed by heme o synthase: ctaB (lmo2057).
  Heme O => Heme A. Heme O + H2O + 2 Acceptor <=> Heme A + 2 Reduced acceptor (R07412, EC 1.17.99.9). Catalysed by heme a synthase: ctaA (lmo2058).
  Heme => 5-Oxo-delta-bilirubin + Fe2+. Heme + 5 Reduced acceptor + 4 Oxygen <=> 5-Oxo-delta-bilirubin + Fe2+ + Formaldehyde + 5 Acceptor + 4 H2O (R10468, EC 1.14.99.48). Catalysed by heme oxygenase (staphylobilin-producing): lmo0484.
  Cob(I)alamin => Cobamide coenzyme. ATP + Cob(I)alamin <=> Triphosphate + Cobamide coenzyme (R01492, EC 2.5.1.154, 2.5.1.17). Catalysed by cob(I)alamin adenosyltransferase: lmo1209; ethanolamine utilization cobalamin adenosyltransferase: lmo1181.
  L-Threonine => L-Threonine O-3-phosphate. L-Threonine + ATP <=> L-Threonine O-3-phosphate + ADP (R06531, EC 2.7.1.177). Catalysed by L-threonine kinase: lmo1170.
  L-Threonine O-3-phosphate => D-1-Aminopropan-2-ol O-phosphate. L-Threonine O-3-phosphate <=> D-1-Aminopropan-2-ol O-phosphate + CO2 (R06530, EC 4.1.1.81). Catalysed by threonine-phosphate decarboxylase: cobD (lmo1169).
  Cobinamide => Adenosyl cobinamide. ATP + Cobinamide <=> Triphosphate + Adenosyl cobinamide (R07268, EC 2.5.1.17). Catalysed by cob(I)alamin adenosyltransferase: lmo1209.

## Compounds on the reference map, across all species
L-Glutamate; Heme; Glycine; L-Threonine; Cobamide coenzyme; 5-Aminolevulinate; Bilirubin; Biliverdin; Cytochrome c; Cob(II)alamin; Siroheme; Cob(I)alamin; Porphobilinogen; Aquacob(III)alamin; Hydroxymethylbilane; Uroporphyrinogen III; Protoporphyrinogen IX; Hemoglobin; Chlorophyllide; Protoporphyrin; Precorrin 2; Uroporphyrin III; 4,5-Dioxopentanoate; Cyanocobalamin; Protochlorophyllide; L-Glutamyl-tRNA(Glu); Transferrin[Fe(II)]2; Dimethylbenzimidazole; Transferrin[Fe(III)]2; (R)-1-Aminopropan-2-ol; Coproporphyrinogen III; Aminoimidazole ribotide; Magnesium protoporphyrin; (S)-4-Amino-5-oxopentanoate; D-1-Aminopropan-2-ol O-phosphate; Magnesium protoporphyrin monomethyl ester; N1-(5-Phospho-alpha-D-ribosyl)-5,6-dimethylbenzimidazole; Chlorophyll a; Chlorophyll b; Uroporphyrinogen I; Uroporphyrin I; Coproporphyrinogen I; Coproporphyrin I; Coproporphyrin III; Precorrin 3A; Cobyrinate; Cobinamide; alpha-Ribazole; Coenzyme F430; Sirohydrochlorin; Apoferritin; Apotransferrin; Oxyhemoglobin; Myoglobin; Cytochrome a; Catalase; Peroxidase; (3Z)-Phycocyanobilin; Bilirubin beta-diglucuronide; L-Urobilinogen; I-Urobilinogen; D-Urobilinogen; L-Urobilin; Urobilin; D-Urobilin; Pheophytin a; Bacteriopheophytin; (3Z)-Phycoerythrobilin; (3Z)-Phytochromobilin; Precorrin 6Y; Precorrin 6X; Hydrogenobyrinate; Precorrin 3B; Precorrin 4; Precorrin 8X; Precorrin 5; Hydrogenobyrinate a,c diamide; Cob(II)yrinate a,c diamide; Cob(I)yrinate a,c diamide; Adenosyl cobyrinate a,c diamide; Adenosyl cobyrinate hexaamide; Adenosyl cobinamide; Adenosyl cobinamide phosphate; Adenosine-GDP-cobinamide; Bacteriochlorophyll a; Bacteriochlorophyll b; Cobalt-sirohydrochlorin; Cobalt-precorrin 4; Cobalt-precorrin 6; Cobalt-dihydro-precorrin 6; Cobalt-precorrin 8; 15,16-Dihydrobiliverdin; 13(1)-Hydroxy-magnesium-protoporphyrin IX 13-monomethyl ester; 13(1)-Oxo-magnesium-protoporphyrin IX 13-monomethyl ester; Divinylprotochlorophyllide; Divinyl chlorophyllide a; Divinylchlorophyll a; Zn-Bacteriochlorophyll a; L-Threonine O-3-phosphate; Fe2+; Fe3+; Heme A; Heme O; Cobalt-precorrin 5A; Cobalt-precorrin 5B; Cobalt-precorrin 7; 7(1)-Hydroxychlorophyllide a; Chlorophyllide b; Cobalt-factor III; Pheophorbide a; Red chlorophyll catabolite; Pyropheophorbide a; Primary fluorescent chlorophyll catabolite; 7(1)-Hydroxychlorophyll a; 3-Vinylbacteriochlorophyllide a; 3-Hydroxyethylbacteriochlorophyllide a; 3-Hydroxyethylchlorophyllide a; Bacteriochlorophyllide a; Bacteriochlorophyllide b; 8-Ethyl-12-methyl-3-vinylbacteriochlorophyllide d; Bacteriochlorophyllide d; Bacteriochlorophyllide c; Bacteriochlorophyll d; Bacteriochlorophyll c; Ferritin; 5-Oxo-delta-bilirubin; Geranylgeranyl bacteriochlorophyllide a; Fe-coproporphyrin III; 8,12-Diethyl-3-vinylbacteriochlorophyllide d; 12-Ethyl-8-propyl-3-vinylbacteriochlorophyllide d; 12-Ethyl-8-isobutyl-3-vinylbacteriochlorophyllide d; 8-Ethyl-12-methylbacteriochlorophyllide d; 8,12-Diethylbacteriochlorophyllide d; 12-Ethyl-8-propylbacteriochlorophyllide d; 12-Ethyl-8-isobutylbacteriochlorophyllide d; Geranylgeranyl bacteriochlorophyllide b; Nickel-sirohydrochlorin; Nickel-sirohydrochlorin a,c-diamide; 15,17(3)-Seco-F430-17(3)-acid; Bacteriochlorophyllide e; Biliverdin-IX-delta; Biliverdin-IX-beta; 5-Hydroxybenzimidazole; 12,18-Didecarboxysiroheme; Dihydro-heme d1; Heme d1; 5-Methoxybenzimidazole; 5-Methoxy-6-methylbenzimidazole

## Modules complete in this genome
  Heme biosynthesis, bacteria, glutamyl-tRNA => coproporphyrin III => heme (M00926)
  Cobalamin biosynthesis, anaerobic, uroporphyrinogen III => sirohydrochlorin => cobyrinate a,c-diamide (M00924)

## Related pathways
  Purine metabolism; Alanine, aspartate and glutamate metabolism; Glycine, serine and threonine metabolism; Riboflavin metabolism
